Drug metabolism in Escherichia coli MS 85 1
Subsystem of AGORA2 Escherichia coli MS 85 1, a genome-scale metabolic model of Escherichia coli MS 85 1, version 2.01. It holds 185 reactions and 4 genes.

- 1-hydroxy S-ibuprofen-glucuronide + H2O → 1-hydroxy S-ibuprofen + D-glucuronate + H+ in the cytosol. 1-hydroxy S-ibuprofen beta-glucuronidase, encoded by 679202.3.808_56.peg.
- 1-OH-midazolam-glucuronide + H2O → 1-OH-midazolam + D-glucuronate in the cytosol. 1-OH-midazolam-glucuronide beta-glucuronidase, encoded by 679202.3.808_56.peg.
- 2-hydroxy-atorvastatin-acyl-glucuronide + H2O → 2-hydroxy-atorvastatin-acid / ortho-hydroxy-atorvastatin acid + D-glucuronate + H+ in the cytosol. 2-hydroxy-atorvastatin-acyl-glucuronide beta-glucuronidase, encoded by 679202.3.808_56.peg.
- 2-hydroxy-atorvastatin-lactone-glucuronide + H2O → 2-hydroxy-atorvastatin-lactone / ortho-hydroxy-atorvastatin lactone + D-glucuronate in the cytosol. 2-hydroxy-atorvastatin-lactone-glucuronide beta-glucuronidase, encoded by 679202.3.808_56.peg.
- 2-hydroxy S-ibuprofen-glucuronide + H2O → 2-hydroxy-S-ibuprofen + D-glucuronate + H+ in the cytosol. 2-hydroxy-S-ibuprofen beta-glucuronidase, encoded by 679202.3.808_56.peg.
- 2-Hydroxy Carbamazepine Glucuronide + H2O → 2-Hydroxycarbamazepine + D-glucuronate in the cytosol. 2-Hydroxy Carbamazepine Glucuronide beta-glucuronidase, encoded by 679202.3.808_56.peg.
- 2-Hydroxymetronidazole Glucuronide + H2O → 2-Hydroxymetronidazole + D-glucuronate in the cytosol. 2-Hydroxymetronidazole Glucuronide beta-glucuronidase, encoded by 679202.3.808_56.peg.
- 3-hydroxy S-ibuprofen-glucuronide + H2O → 3-hydroxy S-ibuprofen + D-glucuronate + H+ in the cytosol. 3-hydroxy S-ibuprofen beta-glucuronidase, encoded by 679202.3.808_56.peg.
- 3-Hydroxy Carbamazepine Glucuronide + H2O → 3-Hydroxycarbamazepine + D-glucuronate in the cytosol. 3-Hydroxy Carbamazepine Glucuronide beta-glucuronidase, encoded by 679202.3.808_56.peg.
- 3-Hydroxydesloratadine Glucuronide + H2O → 3-Hydroxydesloratadine + D-glucuronate in the cytosol. 3-Hydroxydesloratadine Glucuronide beta-glucuronidase, encoded by 679202.3.808_56.peg.
- 3-Hydroxy N-Desethylamiodarone Glucuronide (3-Hydroxy_MDEA_Glc) (M15) + H2O → 3-Hydroxy N-Desethylamiodarone (3-Hydroxy_MDEA) (M8) + D-glucuronate in the cytosol. 3-Hydroxy N-Desethylamiodarone Glucuronide (3-Hydroxy_MDEA_Glc) (M15) beta-glucuronidase, encoded by 679202.3.808_56.peg.
- 3-Hydroxymorphinan O-Glucuronide + H2O → 3-Hydroxymorphinan + D-glucuronate in the cytosol. 3-Hydroxymorphinan O-Glucuronide beta-glucuronidase, encoded by 679202.3.808_56.peg.
- 4-Dehydroxytempol 1-O-Glucuronide + H2O → 4-Dehydroxytempol + D-glucuronate + H+ in the cytosol. 4-Dehydroxytempol 1-O-Glucuronide beta-glucuronidase, encoded by 679202.3.808_56.peg.
- 4-OH-midazolam-glucuronide + H2O → 4-OH-midazolam + D-glucuronate in the cytosol. 4-OH-midazolam-glucuronide beta-glucuronidase, encoded by 679202.3.808_56.peg.
- 4-Hydroxydiclofenac Glucuronide + H2O → 4-Hydroxydiclofenac + D-glucuronate + H+ in the cytosol. 4-Hydroxydiclofenac Glucuronide beta-glucuronidase, encoded by 679202.3.808_56.peg.
- 4-Hydroxybenzyl Ketoprofen Glucuronide + H2O → 4-Hydroxybenzyl Ketoprofen + D-glucuronate + H+ in the cytosol. 4-Hydroxybenzyl Ketoprofen Glucuronide beta-glucuronidase, encoded by 679202.3.808_56.peg.
- 4-Hydroxy Levamisole Glucuronide + H2O → 4-Hydroxy Levamisole (M1) + D-glucuronate in the cytosol. 4-Hydroxy Levamisole Glucuronide beta-glucuronidase, encoded by 679202.3.808_56.peg.
- 4-Hydroxymethamphetamine Glucuronide + H2O → 4-Hydroxymethamphetamine + D-glucuronate + H+ in the cytosol. 4-Hydroxymethamphetamine Glucuronide beta-glucuronidase, encoded by 679202.3.808_56.peg.
- 4-Hydroxypropranolol Glucuronide + H2O → 4-Hydroxypropanolol + D-glucuronate in the cytosol. 4-Hydroxypropranolol Glucuronide beta-glucuronidase, encoded by 679202.3.808_56.peg.
- 4-Hydroxy Triazolam Glucuronide + H2O → 4-Hydroxytriazolam + D-glucuronate in the cytosol. 4-Hydroxy Triazolam Glucuronide beta-glucuronidase, encoded by 679202.3.808_56.peg.
- 4-Hydroxyvoriconazole Glucuronide + H2O → 4-Hydroxyvoriconazole + D-glucuronate + H+ in the cytosol. 4-Hydroxyvoriconazole Glucuronide beta-glucuronidase, encoded by 679202.3.808_56.peg.
- 5,6-Dihydro-5-fluorouracil + NADP+ ⇌ 5-Fluorouracil + H+ + NADPH in the cytosol. Dihydrouracil Dehydrogenase (NADP) (5,6-dihydro-fluorouracil), encoded by 679202.3.2528_36.peg.
- 5-hydroxy-fluvastatin-glucuronide + H2O → 5-hydroxy-fluvastatin + D-glucuronate in the cytosol. 5-hydroxy-fluvastatin-glucuronide beta-glucuronidase, encoded by 679202.3.808_56.peg.
- 5-Hydroxy-Sulfapyridine-O-Glucuronide + H2O → 5-Hydroxy-Sulfapyridine + D-glucuronate + H+ in the cytosol. 5-Hydroxy-Sulfapyridine-O-Glucuronide beta-glucuronidase, encoded by 679202.3.808_56.peg.
- 6-beta-OH-gliclazide-glucuronide + H2O → 6-beta-OH-gliclazide + D-glucuronate in the cytosol. 6-beta-OH-gliclazide-glucuronide beta-glucuronidase, encoded by 679202.3.808_56.peg.
- 6-hydroxy-fluvastatin-glucuronide + H2O → 6-hydroxy-fluvastatin + D-glucuronate in the cytosol. 6-hydroxy-fluvastatin-glucuronide beta-glucuronidase, encoded by 679202.3.808_56.peg.
- 7-beta-OH-gliclazide-glucuronide + H2O → 7-beta-OH-gliclazide + D-glucuronate in the cytosol. 7-beta-OH-gliclazide beta-glucuronidase, encoded by 679202.3.808_56.peg.
- 7-hydroxy-Efavirenz Glucuronide + H2O → 7-hydroxy-Efavirenz + D-glucuronate + H+ in the cytosol. 7-hydroxy-Efavirenz Glucuronide beta-glucuronidase, encoded by 679202.3.808_56.peg.
- 8,14-Dihydroxyefavirenz Glucuronide + H2O → 8,14-Dihydroxyefavirenz + D-glucuronate + H+ in the cytosol. 8 14-Dihydroxyefavirenz Glucuronide beta-glucuronidase, encoded by 679202.3.808_56.peg.
- 8-hydroxy-Efavirenz Glucuronide + H2O → 8-hydroxy-Efavirenz + D-glucuronate + H+ in the cytosol. 8-hydroxy-Efavirenz Glucuronide beta-glucuronidase, encoded by 679202.3.808_56.peg.
- 5-Aminosalicylic Acid (Mesalamine) + Acetyl-CoA → N-Acetyl-5-Aminosalicylic Acid + CoA in the cytosol. 5-aminosalicylic acid acetylation, encoded by 679202.3.4358_48.peg.
- Acetaminophen glucuronide + H2O → acetaminophen/ paracetamol + D-glucuronate in the cytosol. Acetaminophen glucuronide beta-glucuronidase, encoded by 679202.3.808_56.peg.
- Acetaminophen Glucuronide + H2O → acetaminophen/ paracetamol + D-glucuronate in the cytosol. Acetaminophen Glucuronide beta-glucuronidase, encoded by 679202.3.808_56.peg.
- Acetyl 4-Aminobenzoylglycine Glucuronide + H2O → Acetyl 4-Aminobenzoylglycine + D-glucuronate in the cytosol. Acetyl 4-Aminobenzoylglycine Glucuronide beta-glucuronidase, encoded by 679202.3.808_56.peg.
- O2 [periplasm] + R788 (Fostamatinib) [periplasm] → CO2 [periplasm] + H+ [cytosol] + phosphate [cytosol] + R406 [periplasm]. Glycerone Phosphate Phosphohydrolase (Fostamatinib), periplasmatic, no gene assigned.
- 4-Hydroxyalprazolam Glucuronide + H2O → 4-Hydroxyalprazolam + D-glucuronate in the cytosol. 4-Hydroxyalprazolam Glucuronide beta-glucuronidase, encoded by 679202.3.808_56.peg.
- Alpha-Hydroxyalprazolam Glucuronide + H2O → Alpha-Hydroxyalprazolam + D-glucuronate in the cytosol. Alpha-Hydroxyalprazolam Glucuronide beta-glucuronidase, encoded by 679202.3.808_56.peg.
- Desmethylalfentanil Glucuronide (AM14 Glucuronide) + H2O → Desmethylalfentanil (AM14) + D-glucuronate + H+ in the cytosol. Desmethylalfentanil Glucuronide (AM14 Glucuronide) beta-glucuronidase, encoded by 679202.3.808_56.peg.
- AM1c-glucuronide (cyclosporine) + H2O → AM1c (cyclosporine) + D-glucuronate in the cytosol. AM1c-glucuronide (cyclosporine) beta-glucuronidase, encoded by 679202.3.808_56.peg.
- N-(4-Hydroxyphenyl)Propanamide Glucuronide (AM5 Glucuronide) + H2O → N-(4-Hydroxyphenyl)Propanamide (AM5) + D-glucuronate + H+ in the cytosol. N-(4-Hydroxyphenyl)Propanamide Glucuronide (AM5 Glucuronide) beta-glucuronidase, encoded by 679202.3.808_56.peg.
- Desmethylnoralfentanil Glucuronide (AM6 Glucuronide) + H2O → Desmethylnoralfentanil (AM6) + D-glucuronate + H+ in the cytosol. Desmethylnoralfentanil Glucuronide (AM6 Glucuronide) beta-glucuronidase, encoded by 679202.3.808_56.peg.
- Carboxylamiodarone Glucuronide (M19) + H2O → Carboxylamiodarone (M12) + D-glucuronate + H+ in the cytosol. Carboxylamiodarone Glucuronide (M19) beta-glucuronidase, encoded by 679202.3.808_56.peg.
- Amiodarone Glucuronide (M16) + H2O → Amiodarone + D-glucuronate + H+ in the cytosol. Amiodarone Glucuronide (M16) beta-glucuronidase, encoded by 679202.3.808_56.peg.
- Amantadine M6 Glucuronide + H2O → Oxidation Product Of M3 M6 + D-glucuronate in the cytosol. Amantadine M6 Glucuronide beta-glucuronidase, encoded by 679202.3.808_56.peg.
- 4-Aminobenzoylglycine Glucuronide + H2O → 4-Aminobenzoylglycine + D-glucuronate in the cytosol. 4-Aminobenzoylglycine Glucuronide beta-glucuronidase, encoded by 679202.3.808_56.peg.
- atorvastatin-acyl-glucuronide / G2 → atorvastatin-lactone + D-glucuronate in the cytosol. atorvastatin-acyl-glucuronide / G2 beta-glucuronidase, encoded by 679202.3.808_56.peg.
- atorvastatin-ether-glucuronide -G1 + 2 H2O → atorvastatin-acid + 2 D-glucuronate in the cytosol. atorvastatin-ether-glucuronide -G1 beta-glucuronidase, encoded by 679202.3.808_56.peg.
- atorvastatin-lactone-ether-glucuronide / G3 + H2O → atorvastatin-lactone + D-glucuronate in the cytosol. atorvastatin-lactone-ether-glucuronide / G3 beta-glucuronidase, encoded by 679202.3.808_56.peg.
- Bis-(P-Hydroxy-Phenyl)-Pyridyl-2-Methane Glucuronide + H2O → (Bis-(P-Hydroxyphenyl)-Pyridyl-2-Methane + D-glucuronate + H+ in the cytosol. Bis-(P-Hydroxy-Phenyl)-Pyridyl-2-Methane Glucuronide beta-glucuronidase, encoded by 679202.3.808_56.peg.
- BILR M10 + H2O → BILR 355 + D-glucuronate + H+ in the cytosol. BILR M10 beta-glucuronidase, encoded by 679202.3.808_56.peg.
- BILR M12 + H2O → BILR M7 + D-glucuronate + H+ in the cytosol. BILR M12 beta-glucuronidase, encoded by 679202.3.808_56.peg.
- BILR M15 + H2O → BILR M14 + D-glucuronate + H+ in the cytosol. BILR M15 beta-glucuronidase, encoded by 679202.3.808_56.peg.
- BILR M16 + H2O → BILR 355 + D-glucuronate + H+ in the cytosol. BILR M16 beta-glucuronidase, encoded by 679202.3.808_56.peg.
- Bosentan Glucuronide + H2O → Bosentan + D-glucuronate + H+ in the cytosol. Bosentan Glucuronide beta-glucuronidase, encoded by 679202.3.808_56.peg.
- Benzoic Acid Glucuronide + H2O → benzoate + D-glucuronate + H+ in the cytosol. Benzoic Acid Glucuronide beta-glucuronidase, encoded by 679202.3.808_56.peg.
- Chloramphenicol [periplasm] + H+ [cytosol] + NADPH [cytosol] ⇌ H2O [cytosol] + NADP+ [cytosol] + Nitrosochloramphenicol [periplasm]. Chloramphenicol Microbiota nitroreduction, periplasmatic, no gene assigned.
- S-carboxy ibuprofen glucuronide + H2O → S-carboxy ibuprofen + D-glucuronate + H+ in the cytosol. S-carboxy ibuprofen beta-glucuronidase, encoded by 679202.3.808_56.peg.
- Carbamazepine Glucuronide + H2O → Carbamazepine + D-glucuronate in the cytosol. Carbamazepine Glucuronide beta-glucuronidase, encoded by 679202.3.808_56.peg.
- 4 H+ [cytosol] + 0.5 O2 [cytosol] + Ubiquinol-8 [cytosol] → H2O [cytosol] + 4 H+ [periplasm] + Ubiquinone-8 [cytosol]. Cytochrome Cbb3 oxidase (Ubiquinol), periplasmatic, no gene assigned.
- CD6168 Glucuronide + H2O → CD6168 + D-glucuronate + 2 H+ in the cytosol. CD6168 Glucuronide beta-glucuronidase, encoded by 679202.3.808_56.peg.
- Chloramphenicol 3-Glucuronide + H2O → Chloramphenicol + D-glucuronate in the cytosol. Chloramphenicol 3-Glucuronide beta-glucuronidase, encoded by 679202.3.808_56.peg.
- Carboxycelecoxib Glucuronide + H2O → Carboxycelecoxib + D-glucuronate + H+ in the cytosol. Carboxycelecoxib Glucuronide beta-glucuronidase, encoded by 679202.3.808_56.peg.
- Celecoxib Glucuronide + H2O → Celecoxib + D-glucuronate in the cytosol. Celecoxib Glucuronide beta-glucuronidase, encoded by 679202.3.808_56.peg.
- Clopidogrel Acyl-Beta-D-Glucuronide + H2O → Clopidogrel Carboxylic Acid + D-glucuronate in the cytosol. Clopidogrel Acyl-Beta-D-Glucuronide beta-glucuronidase, encoded by 679202.3.808_56.peg.
- cerivastatin-M1-glucuronide + H2O → cerivastatin-M1 + D-glucuronate in the cytosol. cerivastatin-M1-glucuronide beta-glucuronidase, encoded by 679202.3.808_56.peg.
- cerivastatin-M23-glucuronide + H2O → cerivastatin-M23 + D-glucuronate in the cytosol. cerivastatin-M23-glucuronide beta-glucuronidase, encoded by 679202.3.808_56.peg.
- Clonazepam [periplasm] + 3 H+ [cytosol] + 3 NADPH [cytosol] ⇌ 7-Aminoclonazepam [periplasm] + 2 H2O [cytosol] + 3 NADP+ [cytosol]. Clonazepam Microbiota nitroreduction, periplasmatic, no gene assigned.
- Deaminated Amiodarone Glucuronide (M14) + H2O → Deaminated Amiodarone (M5) + D-glucuronate in the cytosol. Deaminated Amiodarone Glucuronide (M14) beta-glucuronidase, encoded by 679202.3.808_56.peg.
- Diclofenac Acyl Glucuronide + H2O → Diclofenac + D-glucuronate + H+ in the cytosol. Diclofenac Acyl Glucuronide beta-glucuronidase, encoded by 679202.3.808_56.peg.
- Di-N-Desethylamiodarone Glucuronide Conjugate (DDEA_Glc) + H2O → Di-N-Desethylamiodarone (DDEA) + D-glucuronate in the cytosol. Di-N-Desethylamiodarone Glucuronide Conjugate (DDEA_Glc) beta-glucuronidase, encoded by 679202.3.808_56.peg.
- Desmethylastemozole Glucuronide + H2O → Desmethylastemizole + D-glucuronate in the cytosol. Desmethylastemozole Glucuronide beta-glucuronidase, encoded by 679202.3.808_56.peg.
- Digoxin 16-Glucuronide + H2O → Digoxin + D-glucuronate + H+ in the cytosol. Digoxin 16-Glucuronide beta-glucuronidase, encoded by 679202.3.808_56.peg.
- Deleobuvir Glucuronide + H2O → Deleobuvir + D-glucuronate + 2 H+ in the cytosol. Deleobuvir Glucuronide beta-glucuronidase, encoded by 679202.3.808_56.peg.
- Donepezil Metabolite M11 + H2O → 6-O-Desmethyldonepezil + D-glucuronate in the cytosol. Donepezil Metabolite M11 beta-glucuronidase, encoded by 679202.3.808_56.peg.
- Donepezil Metabolite M12 + H2O → 5-O-Desmethyl Donepezil + D-glucuronate in the cytosol. Donepezil Metabolite M12 beta-glucuronidase, encoded by 679202.3.808_56.peg.
- Donepezil Metabolite M13 + H2O → Donepezil Metabolite M9 + D-glucuronate in the cytosol. Donepezil Metabolite M13 beta-glucuronidase, encoded by 679202.3.808_56.peg.
- Donepezil Metabolite M14 + H2O → Donepezil Metabolite M9 + D-glucuronate in the cytosol. Donepezil Metabolite M14 beta-glucuronidase, encoded by 679202.3.808_56.peg.
- Etravarine Dihydroxylated Glucuronide + H2O → Etravarine Dihydroxylated (M4, M5, M6) + D-glucuronate + H+ in the cytosol. Etravarine Dihydroxylated Glucuronide beta-glucuronidase, encoded by 679202.3.808_56.peg.
- Dihydroxyvoriconazole Glucuronide + H2O → Dihydroxyvoriconazole + D-glucuronate + H+ in the cytosol. Dihydroxyvoriconazole Glucuronide beta-glucuronidase, encoded by 679202.3.808_56.peg.
- Dextrorphan O-Glucuronide + H2O → Dextrorphan + D-glucuronate + H+ in the cytosol. Dextrorphan O-Glucuronide beta-glucuronidase, encoded by 679202.3.808_56.peg.
- Efavirenz Glucuronide + H2O → Efavirenz + D-glucuronate + H+ in the cytosol. Efavirenz Glucuronide beta-glucuronidase, encoded by 679202.3.808_56.peg.
- Eltrombopag Glucuronide (M2) + H2O → Eltrombopag + D-glucuronate + H+ in the cytosol. Eltrombopag Glucuronide (M2) beta-glucuronidase, encoded by 679202.3.808_56.peg.
- Eltrombopag M4 (Glucuronide Conjugate) + H2O → D-glucuronate + H+ + Sb_Y (Intermediate Of M4) in the cytosol. Eltrombopag M4 (Glucuronide Conjugate) beta-glucuronidase, encoded by 679202.3.808_56.peg.
- 17beta-estradiol 3-glucosiduronic acid + H2O → Estradiol c + D-glucuronate + H+ in the cytosol. Estradiol-17-glucuronide beta-glucuronidase, encoded by 679202.3.808_56.peg.
- 16-Glucuronide-estriol + H2O → Estriol c + D-glucuronate + H+ in the cytosol. Estriol-16-glucuronide beta-glucuronidase, encoded by 679202.3.808_56.peg.
- estrone 3-glucosiduronic acid + H2O → Estrone cytosol + D-glucuronate + H+ in the cytosol. Estrone-3-glucuronide beta-glucuronidase, encoded by 679202.3.808_56.peg.
- Ezetimibe Glucuronide + H2O → Ezetimibe + D-glucuronate in the cytosol. Ezetimibe Glucuronide beta-glucuronidase, encoded by 679202.3.808_56.peg.
- 5-Fluorocytosine + H2O + H+ → 5-Fluorouracil + Ammonium in the cytosol. Cytosine Deaminase (5-Fluorocytosine), encoded by 679202.3.1662.peg.
- 5-Fluorocytosine + H2O + H+ → 5-Fluorouracil + Ammonium in the periplasm. Cytosine Deaminase (5-Fluorocytosine), periplasmatic, no gene assigned.
- fluvstatin-glucuronide + H2O → fluvastatin + D-glucuronate in the cytosol. fluvstatin-glucuronide beta-glucuronidase, encoded by 679202.3.808_56.peg.
- des-isopropyl-dihydro-fluvastatin-tetranor-glucuronide + H2O → des-isopropyl-dihydro-fluvastatin-tetranor + D-glucuronate in the cytosol. des-isopropyl-dihydro-fluvastatin-tetranor-glucuronide beta-glucuronidase, encoded by 679202.3.808_56.peg.
- Galantamine Glucuronide + H2O → D-glucuronate + Galantamine in the cytosol. Galantamine Glucuronide beta-glucuronidase, encoded by 679202.3.808_56.peg.
- Gemfibrozil 1-O-Beta-Glucuronide + H2O → D-glucuronate + Gemfibrozil + H+ in the cytosol. Gemfibrozil 1-O-Beta-Glucuronide beta-glucuronidase, encoded by 679202.3.808_56.peg.
- M3 Glucuronide + H2O → D-glucuronate + Gemfibrozil M3 (Benzoic Acid Metabolite) + H+ in the cytosol. M3 Glucuronide beta-glucuronidase, encoded by 679202.3.808_56.peg.
- M2 Glucuronide + H2O → D-glucuronate + Gemfibrozil M2 (Benzyl Alcohol Metabolite) + H+ in the cytosol. M2 Glucuronide beta-glucuronidase, encoded by 679202.3.808_56.peg.
- M1 Glucuronide + H2O → D-glucuronate + Gemfibrozil M1 (4-Ring Hydroxylated Metabolite) + H+ in the cytosol. M1 Glucuronide beta-glucuronidase, encoded by 679202.3.808_56.peg.
- glucuronide-thiomethyl-acetaminophen conjugate + H2O → D-glucuronate + thiomethyl-conjugate-acetaminophen in the cytosol. glucuronide-thiomethyl-acetaminophen conjugate beta-glucuronidase, encoded by 679202.3.808_56.peg.
- ATP [cytosol] + H2O [cytosol] + potassium [periplasm] → ADP [cytosol] + H+ [periplasm] + potassium [cytosol] + phosphate [cytosol]. H+/K+ Gastric/Non-Gastric P-ATPase And ABC ATPase, periplasmatic (EC 3.6.3.10, 3.6.3.12), no gene assigned.
- H2O + Hesperetin 3,7-Diglucuronide → D-glucuronate + Hesperetin 7-O-Glucuronide (Aglycone Of Hesperidin) in the cytosol. Hesperetin 3 7-Diglucuronide beta-glucuronidase, encoded by 679202.3.808_56.peg.
- H2O + Hesperetin 7-O-Glucuronide (Aglycone Of Hesperidin) → D-glucuronate + Hesperetin in the cytosol. Hesperetin 7-O-Glucuronide (Aglycone Of Hesperidin) beta-glucuronidase, encoded by 679202.3.808_56.peg.
- H2O + Hesperetin 3,7-Diglucuronide → D-glucuronate + Hesperetin 3-O-Glucuronide (Aglycone Of Hesperidin) in the cytosol. Hesperetin 3 7-Diglucuronide beta-glucuronidase, encoded by 679202.3.808_56.peg.
- H2O + Hesperetin 3-O-Glucuronide (Aglycone Of Hesperidin) → D-glucuronate + Hesperetin in the cytosol. Hesperetin 3-O-Glucuronide (Aglycone Of Hesperidin) beta-glucuronidase, encoded by 679202.3.808_56.peg.
- H2O + Hesperetin 3-O-Glucuronide 7-Sulfate → D-glucuronate + H+ + Hesperetin 7-O-Sulfate in the cytosol. Hesperetin 3-O-Glucuronide 7-Sulfate beta-glucuronidase, encoded by 679202.3.808_56.peg.
- H2O + Hesperetin 7-O-Glucuronide 3-Sulfate → D-glucuronate + H+ + Hesperetin 3-O-Sulfate in the cytosol. Hesperetin 7-O-Glucuronide 3-Sulfate beta-glucuronidase, encoded by 679202.3.808_56.peg.
- H2O + ibuprofen acyl glucuronide → D-glucuronate + H+ + ibuprofen-S in the cytosol. ibuprofen acyl glucuronide beta-glucuronidase, encoded by 679202.3.808_56.peg.
- H2O + Indomethacin Glucuronide → D-glucuronate + H+ + Indomethacin in the cytosol. Indomethacin Glucuronide beta-glucuronidase, encoded by 679202.3.808_56.peg.
- H2O + Indanyl Glucuronide M1 → D-glucuronate + H+ + Indinavir in the cytosol. Indanyl Glucuronide M1 beta-glucuronidase, encoded by 679202.3.808_56.peg.
- Acetyl-CoA + Isoniazid ⇌ N-Acetylisoniazid + CoA in the cytosol. 5-aminosalicylic acid acetylation, encoded by 679202.3.4358_48.peg.
- H2O + Isosorbide 5-Mononitrate 2-Beta-D-Glucuronide → D-glucuronate + Isosorbide 5-Mononitrate in the cytosol. Isosorbide 5-Mononitrate 2-Beta-D-Glucuronide beta-glucuronidase, encoded by 679202.3.808_56.peg.
- H2O + Ketoprofen Glucuronide → D-glucuronate + H+ + Ketoprofen (2-(3-Benzoylphenyl)Propionic Acid) in the cytosol. Ketoprofen Glucuronide beta-glucuronidase, encoded by 679202.3.808_56.peg.
- H2O + Losartan-N1-glucuronide → D-glucuronate + H+ + Losartan in the cytosol. Losartan-N1-glucuronide beta-glucuronidase, encoded by 679202.3.808_56.peg.
- H2O + Losartan-M4 (glucuronide derivative) → D-glucuronate + H+ + Losartan-E3174/ losartan-M6 in the cytosol. Losartan-M4 (glucuronide derivative) beta-glucuronidase, encoded by 679202.3.808_56.peg.
- H2O + Losartan-N2-glucuronide / Losartan-M7 → D-glucuronate + H+ + Losartan in the cytosol. Losartan-N2-glucuronide / Losartan-M7 beta-glucuronidase, encoded by 679202.3.808_56.peg.
- H2O + Midazolam-Glucuronide → D-glucuronate + H+ + Midazolam in the cytosol. Midazolam-glucuronide beta-glucuronidase, encoded by 679202.3.808_56.peg.
- H2O + Midazolam Glucuronide → D-glucuronate + Midazolam in the cytosol. Midazolam Glucuronide beta-glucuronidase, encoded by 679202.3.808_56.peg.
- H2O + Misonidazole Glucuronide → D-glucuronate + Misonidazole in the cytosol. Misonidazole Glucuronide beta-glucuronidase, encoded by 679202.3.808_56.peg.
- H2O + Morphine 3-Glucuronide → D-glucuronate + H+ + Morphine in the cytosol. Morphine 3-Glucuronide beta-glucuronidase, encoded by 679202.3.808_56.peg.
- H2O + Morphine 6-Glucuronide → D-glucuronate + H+ + Morphine in the cytosol. Morphine 6-Glucuronide beta-glucuronidase, encoded by 679202.3.808_56.peg.
- H2O + Metronidazole Beta-D-Glucuronide → D-glucuronate + Metronidazole in the cytosol. Metronidazole Beta-D-Glucuronide beta-glucuronidase, encoded by 679202.3.808_56.peg.
- H2O + Nisoldipine (M5) Glucuronide → D-glucuronate + H+ + Nisoldipine (M5) in the cytosol. Nisoldipine (M5) Glucuronide beta-glucuronidase, encoded by 679202.3.808_56.peg.
- H2O + H+ + Norverapamil Glucuronide → D-glucuronate + Norverapamil in the cytosol. Norverapamil Glucuronide beta-glucuronidase, encoded by 679202.3.808_56.peg.
- Norverapamil [cytosol] → Norverapamil [periplasm]. beta-glucuronidase reaction product export Norverapamil, periplasmatic, no gene assigned.
- 3 H+ [periplasm] + 3 NADPH [cytosol] + Nitrazepam, Benzalin, Neozepam [periplasm] ⇌ 7-Amino Nitrozepam [periplasm] + 2 H2O [periplasm] + 3 NADP+ [cytosol]. Nitrazepam Microbiota nitroreduction, periplasmatic, no gene assigned.
- N-Hydroxylated Phenacetin Glucuronide + H2O → N-Hydroxylated Phenacetin + D-glucuronate in the cytosol. N-Hydroxylated Phenacetin Glucuronide beta-glucuronidase, encoded by 679202.3.808_56.peg.
- H2O + O-Desmethylepigalantamine Glucuronide → D-glucuronate + O-Desmethylepigalantamine in the cytosol. O-Desmethylepigalantamine Glucuronide beta-glucuronidase, encoded by 679202.3.808_56.peg.
- H2O + O-Desmethylgalantamine Glucuronide → D-glucuronate + O-Desmethylgalantamine in the cytosol. O-Desmethylgalantamine Glucuronide beta-glucuronidase, encoded by 679202.3.808_56.peg.
- H2O + Etravarine Monohydroxylated Glucuronide (M7) → D-glucuronate + H+ + Etravarine Monohydroxylated (M1, M2, M3) in the cytosol. Etravarine Monohydroxylated Glucuronide (M7) beta-glucuronidase, encoded by 679202.3.808_56.peg.
- H2O + Phenobarbital O-Glucuronide → D-glucuronate + P-Hydroxyphenobarbital in the cytosol. Phenobarbital O-Glucuronide beta-glucuronidase, encoded by 679202.3.808_56.peg.
- H2O + 3-(3-Hydroxyphenyl)Propionate Glucuronide → D-glucuronate + p-hydroxyphenylpropionic acid in the cytosol. 3-(3-Hydroxyphenyl)Propionate Glucuronide beta-glucuronidase, encoded by 679202.3.808_56.peg.
- H2O + Phenacetin Glucuronide → N-Hydroxylated Phenacetin + D-glucuronate in the cytosol. Phenacetin Glucuronide beta-glucuronidase, encoded by 679202.3.808_56.peg.
- H2O + Probenecid Acyl Beta-D-Glucuronide → D-glucuronate + H+ + Probenecid in the cytosol. Probenecid Acyl Beta-D-Glucuronide beta-glucuronidase, encoded by 679202.3.808_56.peg.
- H2O + Prontosil Glucuronide → D-glucuronate + Prontosil in the cytosol. Prontosil Glucuronide beta-glucuronidase, encoded by 679202.3.808_56.peg.
- H2O + Propranolol Glucuronide → D-glucuronate + Propranolol in the cytosol. Propranolol Glucuronide beta-glucuronidase, encoded by 679202.3.808_56.peg.
- H2O + Paroxetine Mii Glucuronide → D-glucuronate + H+ + Paroxetine Mii in the cytosol. Paroxetine Mii Glucuronide beta-glucuronidase, encoded by 679202.3.808_56.peg.
- H2O + Paroxetine Mi Glucuronide → D-glucuronate + H+ + Paroxetine Mi in the cytosol. Paroxetine Mi Glucuronide beta-glucuronidase, encoded by 679202.3.808_56.peg.
- 2 H2O + pitavastatin-glucuronide → 2 D-glucuronate + 2 H+ + pitavastatin in the cytosol. pitavastatin-glucuronide beta-glucuronidase, encoded by 679202.3.808_56.peg.
- H2O + pravastatin glucuronide → D-glucuronate + pravastatin in the cytosol. pravastatin glucuronide beta-glucuronidase, encoded by 679202.3.808_56.peg.
- H2O + Lactam N-Glucuronide Of R406 → D-glucuronate + H+ + R406 in the cytosol. Lactam N-Glucuronide Of R406 beta-glucuronidase, encoded by 679202.3.808_56.peg.
- H2O + Glucuronide R529 → D-glucuronate + H+ + R529 in the cytosol. Glucuronide R529 beta-glucuronidase, encoded by 679202.3.808_56.peg.
- H2O + regorafenib-N-ß-glucuronide → D-glucuronate + H+ + Regorafenib in the cytosol. Regorafenib-glucuronide beta-glucuronidase, encoded by 679202.3.808_56.peg.
- H2O + Repaglinide Acyl-Beta-D-Glucuronide → D-glucuronate + H+ + Repaglinide in the cytosol. Repaglinide Acyl-Beta-D-Glucuronide beta-glucuronidase, encoded by 679202.3.808_56.peg.
- H2O + SKF 104557 Carbamyl Glucuronide → CO2 + D-glucuronate + H+ + SKF 104557 (N-Despropyl Ropinirole) in the cytosol. SKF 104557 Carbamyl Glucuronide beta-glucuronidase, encoded by 679202.3.808_56.peg.
- H2O + SKF 96990 Glucuronide → D-glucuronate + SKF 96990 in the cytosol. SKF 96990 Glucuronide beta-glucuronidase, encoded by 679202.3.808_56.peg.
- H2O + SKF 89124 Glucuronide → D-glucuronate + Hydroxy Ropinirole in the cytosol. SKF 89124 Glucuronide beta-glucuronidase, encoded by 679202.3.808_56.peg.
- 2 H2O + rosuvastatin-glucuronide → 2 D-glucuronate + 2 H+ + rosuvastatin in the cytosol. rosuvastatin-glucuronide beta-glucuronidase, encoded by 679202.3.808_56.peg.
- R-6-Hydroxywarfarin Glucuronate + H2O → R-6-Hydroxywarfarin + D-glucuronate + 2 H+ in the cytosol. R-6-Hydroxywarfarin Glucuronate beta-glucuronidase, encoded by 679202.3.808_56.peg.
- R-7-Hydroxy Warfarin Glucuronate + H2O → R-7-Hydroxywarfarin + D-glucuronate + 2 H+ in the cytosol. R-7-Hydroxy Warfarin Glucuronate beta-glucuronidase, encoded by 679202.3.808_56.peg.
- R-8-Hydroxywarfarin Glucuronate + H2O → R-8-Hydroxywarfarin + D-glucuronate + 2 H+ in the cytosol. R-8-Hydroxywarfarin Glucuronate beta-glucuronidase, encoded by 679202.3.808_56.peg.
- H2O + SCH 488128 → Ezetimibe + D-glucuronate in the cytosol. SCH 488128 beta-glucuronidase, encoded by 679202.3.808_56.peg.
- H2O + SCH 57871 Glucuronide → D-glucuronate + SCH 57871 in the cytosol. SCH 57871 Glucuronide beta-glucuronidase, encoded by 679202.3.808_56.peg.
- 2-Demethylmenaquinol 8 [cytosol] + selenate [periplasm] → 2-Demethylmenaquinone 8 [cytosol] + H2O [periplasm] + selenite [periplasm]. Selenate reductase (2-demethylmenaquinone), periplasmatic, no gene assigned.
- Menaquinol 8 [cytosol] + selenate [periplasm] → H2O [periplasm] + Menaquinone 8 [cytosol] + selenite [periplasm]. Selenate reductase (Menaquinol), periplasmatic, no gene assigned.
- H2O + Nw 1689 Acyl Glucuronide → D-glucuronate + H+ + Nw 1689 (N-Dealkylated Safinamide) in the cytosol. Nw 1689 Acyl Glucuronide beta-glucuronidase, encoded by 679202.3.808_56.peg.
- H2O + Sulfathiazole Glucuronide → D-glucuronate + Sulfathiazole in the cytosol. Sulfathiazole Glucuronide beta-glucuronidase, encoded by 679202.3.808_56.peg.
- H2O + simvastatin-acyl-glucuronide → D-glucuronate + H+ + simvastatin dihydroxy acid form in the cytosol. simvastatin-acyl-glucuronide beta-glucuronidase, encoded by 679202.3.808_56.peg.
- H2O + 2-Sulfamoylacetylphenol Glucuronide → D-glucuronate + H+ + 2-Sulfamoylacetylphenol in the cytosol. 2-Sulfamoylacetylphenol Glucuronide beta-glucuronidase, encoded by 679202.3.808_56.peg.
- H2O + SN38 glucuronide → D-glucuronate + H+ + SN-38 in the cytosol. SN38 glucuronide beta-glucuronidase, encoded by 679202.3.808_56.peg.
- H2O + Sulfinpyrazone Glucuronide → D-glucuronate + Sulfinpyrazone in the cytosol. Sulfinpyrazone Glucuronide beta-glucuronidase, encoded by 679202.3.808_56.peg.
- H2O + Sulfinpyrazone Sulfone Glucuronide → D-glucuronate + Sulfinpyrazone Sulfone in the cytosol. Sulfinpyrazone Sulfone Glucuronide beta-glucuronidase, encoded by 679202.3.808_56.peg.
- H2O + Sitagliptin M3 (Ether Glucuronide Conjugate Of A Hydroxylated Derivative) → D-glucuronate + Sitagliptin in the cytosol. Sitagliptin M3 (Ether Glucuronide Conjugate Of A Hydroxylated Derivative) beta-glucuronidase, encoded by 679202.3.808_56.peg.
- H2O + H+ + Sitagliptin M4 (N-Carbomyl Glucuronide Conjugate) → CO2 + D-glucuronate + Sitagliptin in the cytosol. Sitagliptin M4 (N-Carbomyl Glucuronide Conjugate) beta-glucuronidase, encoded by 679202.3.808_56.peg.
- S-4-Hydroxywarfarin Glucuronate + H2O → S-4-Hydroxywarfarin + D-glucuronate + 2 H+ in the cytosol. S-4-Hydroxywarfarin Glucuronate beta-glucuronidase, encoded by 679202.3.808_56.peg.
- S-6-Hydroxywarfarin Glucuronate + H2O → S-6-Hydroxywarfarin + D-glucuronate + 2 H+ in the cytosol. S-6-Hydroxywarfarin Glucuronate beta-glucuronidase, encoded by 679202.3.808_56.peg.
- H2O + N-(2-Methyl-3-Chlorophenyl)-Anthranilic Acid → D-glucuronate + H+ + Tolfenamic Acid in the cytosol. N-(2-Methyl-3-Chlorophenyl)-Anthranilic Acid beta-glucuronidase, encoded by 679202.3.808_56.peg.
- H2O + Troglitazone Glucuronide → D-glucuronate + Troglitazone in the cytosol. Troglitazone Glucuronide beta-glucuronidase, encoded by 679202.3.808_56.peg.
- 2 H+ [periplasm] + NADH [cytosol] + NADP+ [cytosol] → 2 H+ [cytosol] + NAD+ [cytosol] + NADPH [cytosol]. NAD(P) transhydrogenase, periplasmatic (EC 1.6.1.1), no gene assigned.
- H2O + N-(2-Hydroxymethyl-3-Chlorophenyl)-Anthranilic Acid → D-glucuronate + H+ + Tolfenamic Acid 2 in the cytosol. N-(2-Hydroxymethyl-3-Chlorophenyl)-Anthranilic Acid beta-glucuronidase, encoded by 679202.3.808_56.peg.
- H2O + N-(2-Hydroxymethyl-3-Chloro-4-Hydroxyphenyl)-Anthranilic Acid → D-glucuronate + H+ + Tolfenamic Acid 2A in the cytosol. N-(2-Hydroxymethyl-3-Chloro-4-Hydroxyphenyl)-Anthranilic Acid beta-glucuronidase, encoded by 679202.3.808_56.peg.
- H2O + N-(2-Formyl-3-Chlorophenyl) Anthranilic Acid → D-glucuronate + H+ + Tolfenamic Acid 3 in the cytosol. N-(2-Formyl-3-Chlorophenyl) Anthranilic Acid beta-glucuronidase, encoded by 679202.3.808_56.peg.
- H2O + Tolfenamic Acid M4A → D-glucuronate + H+ + Tolfenamic Acid 1A in the cytosol. Tolfenamic Acid M4A beta-glucuronidase, encoded by 679202.3.808_56.peg.
- H2O + N-(2-Methyl-3- Chloro-4-Hydroxyphenyl)-Anthranilic Acid → D-glucuronate + H+ + Tolfenamic Acid 1A in the cytosol. N-(2-Methyl-3- Chloro-4-Hydroxyphenyl)-Anthranilic Acid beta-glucuronidase, encoded by 679202.3.808_56.peg.
- H2O + Tolfenamic Acid M5A → D-glucuronate + Tolfenamic Acid 1B in the cytosol. Tolfenamic Acid M5A beta-glucuronidase, encoded by 679202.3.808_56.peg.
- H2O + Tolfenamic Acid M5B → D-glucuronate + N-(2-Methyl-3-Chloro-5-Hydroxyphenyl)-Anthranilic Acid in the cytosol. Tolfenamic Acid M5B beta-glucuronidase, encoded by 679202.3.808_56.peg.
- H2O + N-(2-Methyl-3-Chloro-5-Hydroxyphenyl)-Anthranilic Acid → D-glucuronate + H+ + Tolfenamic Acid 1B in the cytosol. N-(2-Methyl-3-Chloro-5-Hydroxyphenyl)-Anthranilic Acid beta-glucuronidase, encoded by 679202.3.808_56.peg.
- H2O + N-(2-Carboxy-3-Chlorophenyl)-Anthranilic Acid → D-glucuronate + H+ + Tolfenamic Acid 4 in the cytosol. N-(2-Carboxy-3-Chlorophenyl)-Anthranilic Acid beta-glucuronidase, encoded by 679202.3.808_56.peg.
- H2O + N-(2-Methyl-3-Chloro-4-Metoxyphenyl)-Anthranilic Acid → D-glucuronate + H+ + Tolfenamic Acid 1X in the cytosol. N-(2-Methyl-3-Chloro-4-Metoxyphenyl)-Anthranilic Acid beta-glucuronidase, encoded by 679202.3.808_56.peg.
- H2O + Telmisartan Glucuronide → D-glucuronate + H+ + Telmisartan in the cytosol. Telmisartan Glucuronide beta-glucuronidase, encoded by 679202.3.808_56.peg.
- H2O + Tolcapone N-Acetyl Amino Glucuronide → D-glucuronate + Tolcapone N-Acetyl Amino Metabolite in the cytosol. Tolcapone N-Acetyl Amino Glucuronide beta-glucuronidase, encoded by 679202.3.808_56.peg.
- H2O + Tolcapone Amine Glucuronide → D-glucuronate + Tolcapone Amine Derivative in the cytosol. Tolcapone Amine Glucuronide beta-glucuronidase, encoded by 679202.3.808_56.peg.
- H2O + Tolcapone 3-Beta-D-Glucuronide → D-glucuronate + Tolcapone in the cytosol. Tolcapone 3-Beta-D-Glucuronide beta-glucuronidase, encoded by 679202.3.808_56.peg.
- H2O + Tempol 1-O-Glucuronide And 4-O-Glucoside → D-glucuronate + H+ + Tempol 4-O-Glucoside in the cytosol. Tempol 1-O-Glucuronide And 4-O-Glucoside beta-glucuronidase, encoded by 679202.3.808_56.peg.
- H2O + Tempol 4-O-Glucuronide → D-glucuronate + H+ + Tempol Hydroxylamine in the cytosol. Tempol 4-O-Glucuronide beta-glucuronidase, encoded by 679202.3.808_56.peg.
- H2O + thiomethyl-sulphoxide-acetaminophen-glucuronide → D-glucuronate + thiomethyl-sulphoxide-conjugate-acetaminophen in the cytosol. thiomethyl-sulphoxide-acetaminophen-glucuronide beta-glucuronidase, encoded by 679202.3.808_56.peg.
- 2 S-Adenosyl-L-homocysteine + Eltrombopag M3 (Glucuronide Conjugate) + 4 H+ + 2 NADH → 2 S-Adenosyl-L-methionine + D-glucuronate + 2 NAD+ + Sb-611855 (Intermediate Of M3) in the cytosol. Eltrombopag M3 (Glucuronide Conjugate) beta-glucuronidase, encoded by 679202.3.808_56.peg.
- S-Adenosyl-L-methionine + glucuronide-conjugate of 3-methoxy-acetaminophen + H2O → 3-methoxy-acetaminophen + S-Adenosyl-L-homocysteine + D-glucuronate + H+ in the cytosol. glucuronide-conjugate of 3-methoxy-acetaminophen beta-glucuronidase, encoded by 679202.3.808_56.peg.